Fatty acid biosynthesis in Pseudomonas fluorescens
Subsystem of Pseudomonas fluorescens PfO-1 (ModelSEED/ProjectNotebooks), a genome-scale metabolic model of Pseudomonas fluorescens. It holds 32 reactions and 21 genes.
The model file names no subsystems; reactions are grouped by the subsystem or pathway that their identifiers have in BiGG, VMH, KEGG or MetaCyc, so a group may be only a fragment of its pathway.

- CoA + H+ + ATP + Palmitate => PPi + Palmitoyl-CoA + AMP in the cytosol. Palmitate:CoA ligase (AMP-forming) (EC 6.2.1.3), encoded by peg_5107 or peg_5106 or peg_4463 or peg_3627 or peg_2798 or peg_3107.
- CoA + hexadecanoyl-acp <=> ACP + Palmitoyl-CoA in the cytosol. hexadecanoyl-ACP:[acyl-carrier-protein] transferase, encoded by peg_4416.
- ACP + Malonyl-CoA <=> CoA + Malonyl-acyl-carrierprotein- in the cytosol. malonyl-ACP:[acyl-carrier-protein] transferase (EC 2.3.1.39, 2.3.1.85, 2.3.1.86), encoded by peg_4416.
- Malonyl-acyl-carrierprotein- + H+ + Hexanoyl-ACP => ACP + 3-oxooctanoyl-acp + CO2 in the cytosol. hexanoyl-[acyl-carrier protein]:malonyl-[acyl-carrier-protein] (EC 2.3.1.179, 2.3.1.180, 2.3.1.41), encoded by peg_4413 or peg_4057 or peg_4058 or peg_1602 or peg_4471.
- (R)-3-Hydroxyoctanoyl-[acyl-carrier protein] + NADP <=> NADPH + H+ + 3-oxooctanoyl-acp in the cytosol. (3R)-3-Hydroxyoctanoyl-[acyl-carrier-protein]:NADP+ oxidoreductase (EC 1.1.1.100, 2.3.1.85, 2.3.1.86), encoded by peg_3512 or peg_1796 or peg_5488 or peg_3849 or peg_4415 or peg_336.
- ACP + Acetyl-CoA <=> CoA + Acetyl-ACP in the cytosol. acetyl-CoA:[acyl-carrier-protein] S-acetyltransferase (EC 2.3.1.179, 2.3.1.180, 2.3.1.38), encoded by peg_4413 or peg_4057 or peg_4058 or peg_1602.
- Malonyl-acyl-carrierprotein- + H+ + Acetyl-ACP => ACP + Acetoacetyl-ACP + CO2 in the cytosol. Acyl-[acyl-carrier-protein]:malonyl-[acyl-carrier-protein] (EC 2.3.1.179, 2.3.1.180, 2.3.1.41), encoded by peg_4413 or peg_4057 or peg_4058 or peg_1602 or peg_4471.
- (R)-3-Hydroxybutanoyl-[acyl-carrier protein] + NADP <=> NADPH + H+ + Acetoacetyl-ACP in the cytosol. (3R)-3-Hydroxybutanoyl-[acyl-carrier protein]:NADP+ oxidoreductase (EC 1.1.1.100, 2.3.1.85, 2.3.1.86), encoded by peg_3512 or peg_1796 or peg_5488 or peg_3849 or peg_4415 or peg_336.
- Octanoyl-ACP + Malonyl-acyl-carrierprotein- + H+ => ACP + CO2 + 3-oxodecanoyl-acp in the cytosol. Octanoyl-[acyl-carrier protein]:malonyl-[acyl-carrier-protein] (EC 2.3.1.179, 2.3.1.180, 2.3.1.41), encoded by peg_4413 or peg_4057 or peg_4058 or peg_1602 or peg_4471.
- (R)-3-Hydroxydecanoyl-[acyl-carrier protein] + NADP <=> NADPH + H+ + 3-oxodecanoyl-acp in the cytosol. (3R)-3-Hydroxydecanoyl-[acyl-carrier-protein]:NADP+ oxidoreductase (EC 1.1.1.100, 2.3.1.85, 2.3.1.86), encoded by peg_3512 or peg_1796 or peg_5488 or peg_3849 or peg_4415 or peg_336.
- Malonyl-acyl-carrierprotein- + H+ + Myristoyl-ACP => ACP + 3-oxohexadecanoyl-acp + CO2 in the cytosol. Tetradecanoyl-[acyl-carrier protein]:malonyl-[acyl-carrier-protein] (EC 2.3.1.179, 2.3.1.180, 2.3.1.41), encoded by peg_4413 or peg_4057 or peg_4058 or peg_1602 or peg_4471.
- R-3-hydroxypalmitoyl-acyl-carrierprotein- + NADP <=> NADPH + H+ + 3-oxohexadecanoyl-acp in the cytosol. (3R)-3-Hydroxypalmitoyl-[acyl-carrier-protein]:NADP+ oxidoreductase (EC 1.1.1.100, 2.3.1.85, 2.3.1.86), encoded by peg_3512 or peg_1796 or peg_5488 or peg_3849 or peg_4415 or peg_336.
- Dodecanoyl-ACP + Malonyl-acyl-carrierprotein- + H+ => ACP + 3-oxotetradecanoyl-acp + CO2 in the cytosol. dodecanoyl-[acyl-carrier-protein]:malonyl-[acyl-carrier-protein] (EC 2.3.1.179, 2.3.1.180, 2.3.1.41), encoded by peg_4413 or peg_4057 or peg_4058 or peg_1602 or peg_4471.
- HMA + NADP <=> NADPH + 3-oxotetradecanoyl-acp + H+ in the cytosol. (3R)-3-Hydroxytetradecanoyl-[acyl-carrier-protein]:NADP+ (EC 1.1.1.100, 2.3.1.85, 2.3.1.86), encoded by peg_3512 or peg_1796 or peg_5488 or peg_3849 or peg_4415 or peg_336.
- Malonyl-acyl-carrierprotein- + H+ + Butyryl-ACP => 3-Oxohexanoyl-[acp] + ACP + CO2 in the cytosol. butyryl-[acyl-carrier protein]:malonyl-[acyl-carrier-protein] (EC 2.3.1.179, 2.3.1.180, 2.3.1.41), encoded by peg_4413 or peg_4057 or peg_4058 or peg_1602 or peg_4471.
- D-3-Hydroxyhexanoyl-[acp] + NADP <=> NADPH + 3-Oxohexanoyl-[acp] + H+ in the cytosol. (3R)-3-Hydroxyhexanoyl-[acyl-carrier-protein]:NADP+ oxidoreductase (EC 1.1.1.100, 2.3.1.85, 2.3.1.86), encoded by peg_3512 or peg_1796 or peg_5488 or peg_3849 or peg_4415 or peg_336.
- Malonyl-acyl-carrierprotein- + H+ + Decanoyl-ACP => ACP + 3-oxododecanoyl-acp + CO2 in the cytosol. Decanoyl-[acyl-carrier protein]:malonyl-[acyl-carrier-protein] (EC 2.3.1.179, 2.3.1.180, 2.3.1.41), encoded by peg_4413 or peg_4057 or peg_4058 or peg_1602 or peg_4471.
- NADP + D-3-Hydroxydodecanoyl-[acp] <=> NADPH + 3-oxododecanoyl-acp + H+ in the cytosol. (3R)-3-Hydroxydodecanoyl-[acyl-carrier-protein]:NADP+ oxidoreductase (EC 1.1.1.100, 2.3.1.85, 2.3.1.86), encoded by peg_3512 or peg_1796 or peg_5488 or peg_3849 or peg_4415 or peg_336.
- (R)-3-Hydroxybutanoyl-[acyl-carrier protein] <=> H2O + But-2-enoyl-[acyl-carrier protein] in the cytosol. (3R)-3-Hydroxybutanoyl-[acyl-carrier-protein] hydro-lyase (EC 4.2.1.58), encoded by peg_1169 or peg_4470.
- NADH + H+ + But-2-enoyl-[acyl-carrier protein] => NAD + Butyryl-ACP in the cytosol. Butyryl-[acyl-carrier protein]:malonyl-CoA (EC 1.3.1.9, 2.3.1.86), encoded by peg_2337.
- D-3-Hydroxydodecanoyl-[acp] <=> H2O + (2E)-Dodecenoyl-[acp] in the cytosol. (3R)-3-Hydroxybutanoyl-[acyl-carrier-protein] hydro-lyase (EC 2.3.1.85, 2.3.1.86, 4.2.1.58), encoded by peg_1169 or peg_4470.
- NADH + H+ + (2E)-Dodecenoyl-[acp] => Dodecanoyl-ACP + NAD in the cytosol. Dodecanoyl-[acyl-carrier protein]:malonyl-CoA (EC 1.3.1.9, 2.3.1.86), encoded by peg_2337.
- R-3-hydroxypalmitoyl-acyl-carrierprotein- <=> H2O + (2E)-Hexadecenoyl-[acp] in the cytosol. (3R)-3-Hydroxypalmitoyl-[acyl-carrier-protein] hydro-lyase (EC 2.3.1.85, 2.3.1.86, 4.2.1.61), encoded by peg_1169 or peg_4470.
- NADH + H+ + (2E)-Hexadecenoyl-[acp] => NAD + hexadecanoyl-acp in the cytosol. Hexadecanoyl-[acyl-carrier protein]:malonyl-CoA (EC 1.3.1.9, 2.3.1.86), encoded by peg_2337.
- (R)-3-Hydroxydecanoyl-[acyl-carrier protein] <=> (2E)-Decenoyl-[acp] + H2O in the cytosol. (3R)-3-Hydroxybutanoyl-[acyl-carrier-protein] hydro-lyase (EC 2.3.1.85, 2.3.1.86, 4.2.1.58), encoded by peg_1169 or peg_4470.
- NADH + (2E)-Decenoyl-[acp] + H+ => NAD + Decanoyl-ACP in the cytosol. Decanoyl-[acyl-carrier protein]:malonyl-CoA (EC 1.3.1.9, 2.3.1.86), encoded by peg_2337.
- (R)-3-Hydroxyoctanoyl-[acyl-carrier protein] <=> H2O + (2E)-Octenoyl-[acp] in the cytosol. (3R)-3-Hydroxybutanoyl-[acyl-carrier-protein] hydro-lyase (EC 2.3.1.85, 2.3.1.86, 4.2.1.58), encoded by peg_1169 or peg_4470.
- NADH + (2E)-Octenoyl-[acp] + H+ => NAD + Octanoyl-ACP in the cytosol. Octanoyl-[acyl-carrier protein]:malonyl-CoA (EC 1.3.1.9, 2.3.1.86), encoded by peg_2337.
- D-3-Hydroxyhexanoyl-[acp] <=> H2O + (2E)-Hexenoyl-[acp] in the cytosol. (3R)-3-Hydroxybutanoyl-[acyl-carrier-protein] hydro-lyase (EC 2.3.1.85, 2.3.1.86, 4.2.1.58), encoded by peg_1169 or peg_4470.
- NADH + (2E)-Hexenoyl-[acp] + H+ => NAD + Hexanoyl-ACP in the cytosol. Hexanoyl-[acyl-carrier protein]:malonyl-CoA (EC 1.3.1.9, 2.3.1.86), encoded by peg_2337.
- HMA <=> (2E)-Tetradecenoyl-[acp] + H2O in the cytosol. (3R)-3-Hydroxypalmitoyl-[acyl-carrier-protein] hydro-lyase (EC 2.3.1.85, 2.3.1.86, 4.2.1.59), encoded by peg_1169 or peg_4470.
- (2E)-Tetradecenoyl-[acp] + NADH + H+ => NAD + Myristoyl-ACP in the cytosol. Tetradecanoyl-[acyl-carrier protein]:malonyl-CoA (EC 1.3.1.9, 2.3.1.86), encoded by peg_2337.

Genes: peg_5107, peg_5106, peg_4463, peg_3627, peg_2798, peg_3107, peg_4413, peg_4057, peg_4058, peg_1602, peg_4471, peg_4416, peg_2337, peg_1169, peg_4470, peg_3512, peg_1796, peg_5488, peg_3849, peg_4415, peg_336